AA7 (Toepfer-Lab/C7-maize-syncom): Valine, leucine and isoleucine degradation
Organism: an organism or community that the file does not name
9 reactions and 16 genes.
The model file names no subsystems; reactions are grouped by the subsystem or pathway that their identifiers have in BiGG, VMH, KEGG or MetaCyc, so a group may be only a fragment of its pathway.

1. 3-hydroxyacyl-CoA dehydratase (3-hydroxyisobutyryl-CoA) (mitochondria), EC 4.2.1.17
   2-Methylprop-2-enoyl-CoA + H2O => (S)-3-Hydroxyisobutyryl-CoA  (cytosol)
   Genes: WP_008089194.1 or WP_079226731.1 or WP_079228028.1 or WP_079228580.1 or WP_079228586.1

2. 2 Methylprop 2 enoyl CoA  2 Methylbut 2 enoyl CoA, EC 4.2.1.17
   Trans-2-Methylbut-2-enoyl-CoA + H2O => (S)-3-Hydroxy-2-methylbutyryl-CoA  (cytosol)
   Genes: WP_008089194.1 or WP_079226731.1 or WP_079228028.1 or WP_079228580.1 or WP_079228586.1 or WP_079228745.1

3. 3 hydroxyacyl CoA dehydrogenase  2 Methylacetoacetyl CoA, EC 1.1.1.178, 1.1.1.35
   (S)-3-Hydroxy-2-methylbutyryl-CoA + NAD+ <=> 2-Methyl-3-acetoacetyl-CoA + H+ + NADH  (cytosol)
   Genes: WP_079228876.1

4. 2-Methylacetyl-CoA thiolase, EC 2.3.1.16, 2.3.1.9
   2-Methyl-3-acetoacetyl-CoA + CoA => Acetyl-CoA + Propanoyl-CoA  (cytosol)
   Genes: WP_079229841.1

5. Methylcrotonoyl-CoA carboxylase, EC 6.4.1.4
   3-Methylbut-2-enoyl-CoA + ATP + Bicarbonate => 3-Methylglutaconyl-CoA + ADP + H+ + Phosphate  (cytosol)
   Genes: WP_079230572.1 or (WP_079227255.1 and WP_079227257.1)

6. Methylglutaconyl-CoA hydratase, EC 4.2.1.18
   3-Methylglutaconyl-CoA + H2O <=> Hydroxymethylglutaryl CoA  (cytosol)
   Genes: WP_079227256.1

7. 2-oxoisovalerate dehydrogenase (acylating; 4-methyl-2-oxopentaoate), EC 1.2.1.25
   4-Methyl-2-oxopentanoate + CoA + NAD+ <=> CO2 + Isovaleryl-CoA + NADH  (cytosol)
   Genes: WP_079229163.1 and WP_079229164.1 and WP_079229165.1 and WP_079229166.1

8. 2-oxoisovalerate dehydrogenase (acylating; 3-methyl-2-oxobutanoate), EC 1.2.1.25
   3-Methyl-2-oxobutanoate + CoA + NAD+ => CO2 + Isobutyryl-CoA + NADH  (cytosol)
   Genes: WP_079229163.1 and WP_079229164.1 and WP_079229165.1 and WP_079229166.1

9. 2-oxoisovalerate dehydrogenase (acylating; 3-methyl-2-oxopentanoate), EC 1.2.1.25
   (S)-3-Methyl-2-oxopentanoate + CoA + NAD+ => 2-Methylbutanoyl-CoA + CO2 + NADH  (cytosol)
   Genes: WP_079229163.1 and WP_079229164.1 and WP_079229165.1 and WP_079229166.1